Path2Models BMID000000141643: Novobiocin biosynthesis
Organism: Mycobacterium bovis (strain BCG / Tokyo 172 / ATCC 35737 / TMC 1019)
2 reactions and 5 genes.
The model assigns no subsystems; reactions are grouped by the KEGG pathway of their KEGG reaction, so a group may be only a fragment of its pathway. Arrows are two-way because the pipeline did not curate directions.

- 2-oxoglutarate + L-tyrosine zwitterion <=> 3-(4-hydroxyphenyl)pyruvate + L-glutamate in the intracellular. L-tyrosine:2-oxoglutarate aminotransferase (EC 2.6.1.1, 2.6.1.5, 2.6.1.57, 2.6.1.9), encoded by JTY_1613 or JTY_2243 or JTY_3835. KEGG R00734.
- prephenate + NAD(+) <=> NADH(2-) + CO(2) + 3-(4-hydroxyphenyl)pyruvate in the intracellular. Prephenate:NAD+ oxidoreductase(decarboxylating) (EC 1.3.1.12, 1.3.1.43, 1.3.1.52), encoded by JTY_3815 or MetaCyc_GHDN_3856_MONOMER. KEGG R01728.